# Microbial metabolism in diverse environments - Pseudorca crassidens (false killer whale)
KEGG pathway pcrs01120
Organism: Pseudorca crassidens (false killer whale)
Derived from the reference map by orthology, which does not show that the pathway is active here.
Only part of this genome's gene assignments is listed here.
Class: Pathway map

## Pentose phosphate pathway, oxidative phase, glucose-6P => ribulose-5P (module M00006, partly present)
(1) beta-D-Glucose 6-phosphate <=> D-Glucono-1,5-lactone 6-phosphate. Reaction R02736 or R10907.
(2) D-Glucono-1,5-lactone 6-phosphate <=> 6-Phospho-D-gluconate. Reaction R02035.
(3) 6-Phospho-D-gluconate <=> D-Ribulose 5-phosphate. 6-Phospho-D-gluconate + NADP+ <=> D-Ribulose 5-phosphate + CO2 + NADPH + H+ (R01528, EC 1.1.1.44). Catalysed by 6-phosphogluconate dehydrogenase: PGD (137215164). Alternatively: 6-Phospho-D-gluconate + NAD+ <=> D-Ribulose 5-phosphate + CO2 + NADH + H+ (R10221, EC 1.1.1.343). Catalysed by 6-phosphogluconate dehydrogenase: PGD.

## Further reactions
Acetyl-CoA <=> Malonyl-CoA. ATP + Acetyl-CoA + HCO3- <=> ADP + Orthophosphate + Malonyl-CoA (R00742, EC 6.4.1.2). Catalysed by acetyl-CoA carboxylase / biotin carboxylase 2: ACACB (137203748).
3-Hydroxypropionyl-CoA <=> Propenoyl-CoA. 3-Hydroxypropionyl-CoA <=> Propenoyl-CoA + H2O (R03045, EC 4.2.1.17). Catalysed by enoyl-CoA hydratase / 3-hydroxyacyl-CoA dehydrogenase / 3,2-trans-enoyl-CoA isomerase: EHHADH (137224996); enoyl-CoA hydratase / long-chain 3-hydroxyacyl-CoA dehydrogenase: HADHA (137205385).
Propanoyl-CoA <=> (S)-Methylmalonyl-CoA. ATP + Propanoyl-CoA + HCO3- <=> ADP + Orthophosphate + (S)-Methylmalonyl-CoA (R01859, EC 6.4.1.3). Catalysed by propionyl-CoA carboxylase beta subunit: PCCB (137224796).
(R)-Methylmalonyl-CoA <=> Succinyl-CoA (R00833, EC 5.4.99.2). Catalysed by methylmalonyl-CoA mutase: MMUT (137231896).
Succinate <=> Fumarate. Quinone + Succinate <=> Hydroquinone + Fumarate (R02164, EC 1.3.5.1). Catalysed by succinate dehydrogenase (ubiquinone) cytochrome b560 subunit: SDHC (137219597).
Fumarate <=> (S)-Malate. (S)-Malate <=> Fumarate + H2O (R01082, EC 4.2.1.2). Catalysed by fumarate hydratase, class II: FH (137220006).
Crotonoyl-CoA <=> (S)-3-Hydroxybutanoyl-CoA. (S)-3-Hydroxybutanoyl-CoA <=> Crotonoyl-CoA + H2O (R03026, EC 4.2.1.17). Catalysed by enoyl-CoA hydratase / 3-hydroxyacyl-CoA dehydrogenase / 3,2-trans-enoyl-CoA isomerase: EHHADH; enoyl-CoA hydratase / long-chain 3-hydroxyacyl-CoA dehydrogenase: HADHA.
(S)-3-Hydroxybutanoyl-CoA <=> Acetoacetyl-CoA. (S)-3-Hydroxybutanoyl-CoA + NAD+ <=> Acetoacetyl-CoA + NADH + H+ (R01975, EC 1.1.1.35). Catalysed by enoyl-CoA hydratase / 3-hydroxyacyl-CoA dehydrogenase / 3,2-trans-enoyl-CoA isomerase: EHHADH.
Acetoacetyl-CoA <=> Acetyl-CoA. 2 Acetyl-CoA <=> CoA + Acetoacetyl-CoA (R00238, EC 2.3.1.9). Catalysed by acetyl-CoA C-acetyltransferase: ACAT1 (137230832).
Pyruvate <=> Oxaloacetate. ATP + Pyruvate + HCO3- <=> ADP + Orthophosphate + Oxaloacetate (R00344, EC 6.4.1.1). Catalysed by pyruvate carboxylase: PC (137229917).
Oxaloacetate <=> (S)-Malate. (S)-Malate + NAD+ <=> Oxaloacetate + NADH + H+ (R00342, EC 1.1.1.37). Catalysed by malate dehydrogenase: MDH2 (137206786).
Isocitrate <=> cis-Aconitate. Isocitrate <=> cis-Aconitate + H2O (R01900, EC 4.2.1.3). Catalysed by aconitate hydratase: ACO2 (137202524), ACO1 (137227923).
cis-Aconitate <=> Citrate. Citrate <=> cis-Aconitate + H2O (R01325, EC 4.2.1.3). Catalysed by aconitate hydratase: ACO2, ACO1.
Citrate <=> Acetyl-CoA. ATP + Citrate + CoA <=> ADP + Orthophosphate + Acetyl-CoA + Oxaloacetate (R00352, EC 2.3.3.8). Catalysed by ATP citrate (pro-S)-lyase: ACLY (137212562).
2-Oxoglutarate <=> L-Glutamate. L-Glutamate + NADP+ + H2O <=> 2-Oxoglutarate + Ammonia + NADPH + H+ (R00248, EC 1.4.1.3). Catalysed by glutamate dehydrogenase (NAD(P)+): GLUD1 (137209098).
D-Glyceraldehyde 3-phosphate <=> Glycerone phosphate (R01015, EC 5.3.1.1). Catalysed by triosephosphate isomerase (TIM): TPI1 (137201570).
D-Glyceraldehyde 3-phosphate + Glycerone phosphate <=> D-Fructose 1,6-bisphosphate. D-Fructose 1,6-bisphosphate <=> Glycerone phosphate + D-Glyceraldehyde 3-phosphate (R01068, EC 4.1.2.13). Catalysed by fructose-bisphosphate aldolase, class I: ALDOA (137206963), ALDOC (137213045), ALDOB (137227618).
D-Erythrose 4-phosphate + Glycerone phosphate <=> Sedoheptulose 1,7-bisphosphate. Sedoheptulose 1,7-bisphosphate <=> Glycerone phosphate + D-Erythrose 4-phosphate (R01829, EC 4.1.2.13). Catalysed by fructose-bisphosphate aldolase, class I: ALDOA, ALDOC, ALDOB.
L-2-Aminoadipate <=> 2-Oxoadipate. L-2-Aminoadipate + 2-Oxoglutarate <=> 2-Oxoadipate + L-Glutamate (R01939, EC 2.6.1.39). Catalysed by kynurenine/2-aminoadipate aminotransferase: LOC137228227 (137228227), LOC137228228 (137228228).
L-Serine <=> Hydroxypyruvate. L-Serine + Glyoxylate <=> Hydroxypyruvate + Glycine (R00588, EC 2.6.1.45). Catalysed by alanine-glyoxylate transaminase / serine-glyoxylate transaminase / serine-pyruvate transaminase: AGXT (137226011).
Hydroxypyruvate <=> D-Glycerate. D-Glycerate + NAD+ <=> Hydroxypyruvate + NADH + H+ (R01388, EC 1.1.1.81). Catalysed by glyoxylate/hydroxypyruvate reductase: GRHPR (137227683).
5-Carboxy-2-pentenoyl-CoA <=> (3S)-3-Hydroxyadipyl-CoA. 5-Carboxy-2-pentenoyl-CoA + H2O <=> (3S)-3-Hydroxyadipyl-CoA (R06942, EC 4.2.1.17). Catalysed by enoyl-CoA hydratase / 3-hydroxyacyl-CoA dehydrogenase / 3,2-trans-enoyl-CoA isomerase: EHHADH; enoyl-CoA hydratase / long-chain 3-hydroxyacyl-CoA dehydrogenase: HADHA.
(3S)-3-Hydroxyadipyl-CoA <=> 3-Oxoadipyl-CoA. (3S)-3-Hydroxyadipyl-CoA + NAD+ <=> 3-Oxoadipyl-CoA + NADH + H+ (R06941, EC 1.1.1.35). Catalysed by enoyl-CoA hydratase / 3-hydroxyacyl-CoA dehydrogenase / 3,2-trans-enoyl-CoA isomerase: EHHADH.
Oxaloacetate <=> L-Aspartate. L-Aspartate + 2-Oxoglutarate <=> Oxaloacetate + L-Glutamate (R00355, EC 2.6.1.1). Catalysed by aspartate aminotransferase, mitochondrial: GOT2 (137214972).
Acetate <=> Acetyl-CoA. ATP + Acetate + CoA <=> AMP + Diphosphate + Acetyl-CoA (R00235, EC 6.2.1.1). Catalysed by acetyl-CoA synthetase: ACSS1 (137207491), ACSS2 (137207738).
(2R)-3-Sulfolactate <=> 3-Sulfopyruvate. (2R)-3-Sulfolactate + NAD+ <=> 3-Sulfopyruvate + NADH + H+ (R07136, EC 1.1.1.37). Catalysed by malate dehydrogenase: MDH2.
Glycerone <=> Glycerone phosphate. ATP + Glycerone <=> ADP + Glycerone phosphate (R01011, EC 2.7.1.29). Catalysed by triose/dihydroxyacetone kinase / FAD-AMP lyase (cyclizing): TKFC (137230143).
Acetaldehyde <=> Acetate. Acetaldehyde + NAD+ + H2O <=> Acetate + NADH + H+ (R00710, EC 1.2.1.3). Catalysed by aldehyde dehydrogenase family 9 member A1: ALDH9A1 (137219624).
Glycolate <=> Glyoxylate. Glycolate + NADP+ <=> Glyoxylate + NADPH + H+ (R00465, EC 1.1.1.79). Catalysed by glyoxylate/hydroxypyruvate reductase: GRHPR.
Succinate <=> Succinyl-CoA. ITP + Succinate + CoA <=> IDP + Orthophosphate + Succinyl-CoA (R00727, EC 6.2.1.4). Catalysed by succinyl-CoA synthetase alpha subunit: SUCLG1 (137206021); succinyl-CoA synthetase beta subunit: SUCLA2 (137211419), SUCLG2 (137232632).
Fumarate + Acetoacetate <=> 4-Fumarylacetoacetate. Acetoacetate + Fumarate <=> 4-Fumarylacetoacetate + H2O (R01364, EC 3.7.1.2). Catalysed by fumarylacetoacetase: FAH (137202882).
Pyruvate <=> Phosphoenolpyruvate. ATP + Pyruvate <=> ADP + Phosphoenolpyruvate (R00200, EC 2.7.1.40). Catalysed by pyruvate kinase: PKM (137231749).
Pyruvate <=> Acetyl-CoA. Pyruvate + CoA + NAD+ <=> Acetyl-CoA + CO2 + NADH + H+ (R00209, EC 1.2.1.104). Catalysed by pyruvate dehydrogenase E1 component subunit beta: PDHB (137232587); dihydrolipoyl dehydrogenase: DLD (137228869).
L-Glutamate <=> 2-Oxoglutarate. L-Glutamate + NAD+ + H2O <=> 2-Oxoglutarate + Ammonia + NADH + H+ (R00243, EC 1.4.1.3). Catalysed by glutamate dehydrogenase (NAD(P)+): GLUD1.
2-Oxoglutarate <=> Succinyl-CoA. 2-Oxoglutarate + CoA + NAD+ <=> Succinyl-CoA + CO2 + NADH + H+ (R08549, EC 1.2.1.105). Catalysed by 2-oxoglutarate dehydrogenase E1 component: OGDHL (137209071), OGDH (137228813); dihydrolipoyl dehydrogenase: DLD.
L-Glutamate <=> 4-Aminobutanoate. L-Glutamate <=> 4-Aminobutanoate + CO2 (R00261, EC 4.1.1.15). Catalysed by glutamate decarboxylase: GAD2 (137205375), GAD1 (137226537).
L-Glutamate <=> L-Glutamyl-tRNA(Glu). tRNA(Glu) + L-Glutamate + ATP <=> L-Glutamyl-tRNA(Glu) + Diphosphate + AMP (R05578, EC 6.1.1.17). Catalysed by glutamyl-tRNA synthetase: EARS2 (137207034); bifunctional glutamyl/prolyl-tRNA synthetase: EPRS1 (137220105).
Porphobilinogen <=> Hydroxymethylbilane. 4 Porphobilinogen + H2O <=> Hydroxymethylbilane + 4 Ammonia (R00084, EC 2.5.1.61). Catalysed by hydroxymethylbilane synthase: HMBS (137230944).
Isocitrate <=> 2-Oxoglutarate. Isocitrate + NAD+ <=> 2-Oxoglutarate + CO2 + NADH + H+ (R00709, EC 1.1.1.41). Catalysed by isocitrate dehydrogenase (NAD+): IDH3B (137207621), IDH3G (137217142), IDH3A (137232747).
L-Pipecolate <=> (S)-2,3,4,5-Tetrahydropyridine-2-carboxylate. L-Pipecolate + Oxygen <=> (S)-2,3,4,5-Tetrahydropyridine-2-carboxylate + Hydrogen peroxide (R02204, EC 1.5.3.7). Catalysed by sarcosine oxidase / L-pipecolate oxidase: PIPOX (137211811).
2-Phospho-D-glycerate <=> 3-Phospho-D-glycerate (R01518, EC 5.4.2.11). Catalysed by 2,3-bisphosphoglycerate-dependent phosphoglycerate mutase: PGAM1 (137208936), PGAM2 (137228792); bisphosphoglycerate/phosphoglycerate mutase: BPGM (137229329).
4-Maleylacetoacetate <=> 4-Fumarylacetoacetate (R03181, EC 5.2.1.2). Catalysed by maleylacetoacetate isomerase: GSTZ1 (137219992).
3-Fumarylpyruvate <=> Fumarate + Pyruvate. 3-Fumarylpyruvate + H2O <=> Fumarate + Pyruvate (R01085, EC 3.7.1.5). Catalysed by acylpyruvate hydrolase: FAHD1 (137207333).
Gentisate aldehyde <=> 2,5-Dihydroxybenzoate. 2,5-Dihydroxybenzoate + Hydrogen peroxide <=> Gentisate aldehyde + Oxygen + H2O (R02657, EC 1.2.3.1). Catalysed by aldehyde oxidase: AOX1 (137226352), LOC137226353 (137226353).
5-Methyltetrahydrofolate <=> 5,10-Methylenetetrahydrofolate. 5-Methyltetrahydrofolate + NADP+ <=> 5,10-Methylenetetrahydrofolate + NADPH + H+ (R01224, EC 1.5.1.53). Catalysed by methylenetetrahydrofolate reductase (NADPH): MTHFR (137215463).
D-Gluconic acid <=> 6-Phospho-D-gluconate. ATP + D-Gluconic acid <=> ADP + 6-Phospho-D-gluconate (R01737, EC 2.7.1.12). Catalysed by gluconokinase: IDNK (137227983).
Xanthine <=> Urate. Xanthine + NAD+ + H2O <=> Urate + NADH + H+ (R02103, EC 1.17.1.4). Catalysed by xanthine dehydrogenase/oxidase: XDH (137205308).
UDP-glucose <=> UDP-glucuronate. UDP-glucose + H2O + 2 NAD+ <=> UDP-glucuronate + 2 NADH + 2 H+ (R00286, EC 1.1.1.22). Catalysed by UDPglucose 6-dehydrogenase: UGDH (137223638).
O-Phospho-L-serine <=> L-Serine. O-Phospho-L-serine + H2O <=> L-Serine + Orthophosphate (R00582, EC 3.1.3.3). Catalysed by phosphoserine phosphatase: PSPH (137206860).
Ethanol <=> Acetaldehyde. Ethanol + NADP+ <=> Acetaldehyde + NADPH + H+ (R00746, EC 1.1.1.2). Catalysed by alcohol dehydrogenase (NADP+): AKR1A1 (137218667).
D-Fructose 1-phosphate <=> Glycerone phosphate. D-Fructose 1-phosphate <=> Glycerone phosphate + D-Glyceraldehyde (R02568, EC 4.1.2.13). Catalysed by fructose-bisphosphate aldolase, class I: ALDOA, ALDOC, ALDOB.
alpha-D-Glucose <=> beta-D-Glucose (R01602, EC 5.1.3.3). Catalysed by aldose 1-epimerase: GALM (137205263).
D-Glucono-1,5-lactone <=> D-Gluconic acid. D-Glucono-1,5-lactone + H2O <=> D-Gluconic acid (R01519, EC 3.1.1.17). Catalysed by gluconolactonase: RGN (137216775).
beta-D-Glucose <=> beta-D-Glucose 6-phosphate. ATP + beta-D-Glucose <=> ADP + beta-D-Glucose 6-phosphate (R01600, EC 2.7.1.1). Catalysed by hexokinase: HK2 (137206043), HK1 (137209263), HKDC1 (137209264), HK3 (137222047).
alpha-D-Glucose <=> alpha-D-Glucose 6-phosphate. ATP + alpha-D-Glucose <=> ADP + alpha-D-Glucose 6-phosphate (R01786, EC 2.7.1.1). Catalysed by hexokinase: HK2, HK1, HKDC1, HK3.
D-Glucose 1-phosphate <=> alpha-D-Glucose 6-phosphate (R00959, EC 5.4.2.2). Catalysed by phosphoglucomutase: PGM1 (137218815).
Pyridoxal <=> 4-Pyridoxate. Pyridoxal + Oxygen + H2O <=> 4-Pyridoxate + Hydrogen peroxide (R01709, EC 1.2.3.1). Catalysed by aldehyde oxidase: AOX1, LOC137226353.
epsilon-Caprolactone <=> 6-Hydroxyhexanoic acid. epsilon-Caprolactone + H2O <=> 6-Hydroxyhexanoic acid (R03751, EC 3.1.1.17). Catalysed by gluconolactonase: RGN.
6-Hydroxyhexanoic acid <=> Adipate semialdehyde. 6-Hydroxyhexanoic acid + NADP+ <=> Adipate semialdehyde + NADPH + H+ (R05231, EC 1.1.1.2). Catalysed by alcohol dehydrogenase (NADP+): AKR1A1.
2,4-Diamino-6-nitrotoluene <=> 4-Acetamido-2-amino-6-nitrotoluene. 2,4-Diamino-6-nitrotoluene + Acetyl-CoA <=> 4-Acetamido-2-amino-6-nitrotoluene + CoA (R08036, EC 2.3.1.5). Catalysed by arylamine N-acetyltransferase: LOC137216156 (137216156).

## Other genes on the map
AMACR (137221190): alpha-methylacyl-CoA racemase [K01796; EC 5.1.99.4]
